A KEGG organism pathway
Organism: Corynebacterium pseudotuberculosis 316 (Prokaryotes > Bacteria > Actinomycetota > Corynebacterium)
Genes are placed on KEGG's reference pathway by orthology. The organism may not use every step.

Reaction sequence 1:
1) Pyruvate => (S)-2-Acetolactate. (S)-2-Acetolactate + CO2 <=> 2 Pyruvate (R00226, EC 2.2.1.6). Catalysed by acetolactate synthase I/II/III large subunit: CP316_04610; acetolactate synthase I/III small subunit: ilvN (CP316_04615).
2) (S)-2-Acetolactate <=> 3-Hydroxy-3-methyl-2-oxobutanoic acid (R05071, EC 1.1.1.86). Catalysed by ketol-acid reductoisomerase: ilvC (CP316_04620).
3) 3-Hydroxy-3-methyl-2-oxobutanoic acid => (R)-2,3-Dihydroxy-3-methylbutanoate. (R)-2,3-Dihydroxy-3-methylbutanoate + NADP+ <=> 3-Hydroxy-3-methyl-2-oxobutanoic acid + NADPH + H+ (R04440, EC 1.1.1.86). Catalysed by ketol-acid reductoisomerase: ilvC.
Alternative to steps 2-3: (S)-2-Acetolactate => (R)-2,3-Dihydroxy-3-methylbutanoate. (R)-2,3-Dihydroxy-3-methylbutanoate + NADP+ <=> (S)-2-Acetolactate + NADPH + H+ (R04439, EC 1.1.1.86). Catalysed by ketol-acid reductoisomerase: ilvC.
4) (R)-2,3-Dihydroxy-3-methylbutanoate => 3-Methyl-2-oxobutanoic acid. (R)-2,3-Dihydroxy-3-methylbutanoate <=> 3-Methyl-2-oxobutanoic acid + H2O (R04441, EC 4.2.1.9). Catalysed by dihydroxy-acid dehydratase: ilvD (CP316_04595).
5) 3-Methyl-2-oxobutanoic acid <=> L-Valine. L-Valine + 2-Oxoglutarate <=> 3-Methyl-2-oxobutanoic acid + L-Glutamate (R01214, EC 2.6.1.42). Catalysed by branched-chain amino acid aminotransferase: CP316_07385.
6) New starting compound: 2-Oxobutanoate => (S)-2-Aceto-2-hydroxybutanoate. Pyruvate + 2-Oxobutanoate <=> (S)-2-Aceto-2-hydroxybutanoate + CO2 (R08648, EC 2.2.1.6). Catalysed by acetolactate synthase I/II/III large subunit: CP316_04610; acetolactate synthase I/III small subunit: ilvN.
7) (S)-2-Aceto-2-hydroxybutanoate <=> (R)-3-Hydroxy-3-methyl-2-oxopentanoate (R05069, EC 1.1.1.86). Catalysed by ketol-acid reductoisomerase: ilvC.
8) (R)-3-Hydroxy-3-methyl-2-oxopentanoate => (R)-2,3-Dihydroxy-3-methylpentanoate. (R)-2,3-Dihydroxy-3-methylpentanoate + NADP+ <=> (R)-3-Hydroxy-3-methyl-2-oxopentanoate + NADPH + H+ (R05068, EC 1.1.1.86). Catalysed by ketol-acid reductoisomerase: ilvC.
9) (R)-2,3-Dihydroxy-3-methylpentanoate => (S)-3-Methyl-2-oxopentanoic acid. (R)-2,3-Dihydroxy-3-methylpentanoate <=> (S)-3-Methyl-2-oxopentanoic acid + H2O (R05070, EC 4.2.1.9). Catalysed by dihydroxy-acid dehydratase: ilvD.
10) (S)-3-Methyl-2-oxopentanoic acid <=> L-Isoleucine. L-Isoleucine + 2-Oxoglutarate <=> (S)-3-Methyl-2-oxopentanoic acid + L-Glutamate (R02199, EC 2.6.1.42). Catalysed by branched-chain amino acid aminotransferase: CP316_07385.

Reaction sequence 2:
1) Oxaloacetate + Acetyl-CoA => Citrate. Citrate + CoA <=> Acetyl-CoA + H2O + Oxaloacetate (R00351, EC 2.3.3.1). Catalysed by citrate synthase: CP316_03170.
2) Citrate => Isocitrate. Citrate <=> cis-Aconitate + H2O (R01325, EC 4.2.1.3). Catalysed by aconitate hydratase A / 2-methylisocitrate dehydratase: acnA (CP316_05585). Then: Isocitrate <=> cis-Aconitate + H2O (R01900, EC 4.2.1.3). Catalysed by aconitate hydratase A / 2-methylisocitrate dehydratase: acnA. Alternatively: Citrate <=> Isocitrate (R01324, EC 4.2.1.3). Catalysed by aconitate hydratase A / 2-methylisocitrate dehydratase: acnA.
3) Isocitrate => 2-Oxoglutarate. Isocitrate + NADP+ <=> Oxalosuccinate + NADPH + H+ (R01899, EC 1.1.1.42). Catalysed by isocitrate dehydrogenase: CP316_02450. Then: Oxalosuccinate <=> 2-Oxoglutarate + CO2 (R00268, EC 1.1.1.42). Catalysed by isocitrate dehydrogenase: CP316_02450. Alternatively: Isocitrate + NADP+ <=> 2-Oxoglutarate + CO2 + NADPH + H+ (R00267, EC 1.1.1.42). Catalysed by isocitrate dehydrogenase: CP316_02450.

Reaction sequence 3:
1) L-Glutamate => N-Acetyl-L-glutamate. Acetyl-CoA + L-Glutamate <=> CoA + N-Acetyl-L-glutamate (R00259, EC 2.3.1.1). Catalysed by glutamate N-acetyltransferase / amino-acid N-acetyltransferase: argJ (CP316_04945); N-acetylglutamate synthase: CP316_09435.
2) N-Acetyl-L-glutamate => N-Acetyl-L-glutamate 5-phosphate. ATP + N-Acetyl-L-glutamate <=> ADP + N-Acetyl-L-glutamate 5-phosphate (R02649, EC 2.7.2.8). Catalysed by acetylglutamate kinase: argB (CP316_04950).
3) N-Acetyl-L-glutamate 5-phosphate => N-Acetyl-L-glutamate 5-semialdehyde. N-Acetyl-L-glutamate 5-semialdehyde + Orthophosphate + NADP+ <=> N-Acetyl-L-glutamate 5-phosphate + NADPH + H+ (R03443, EC 1.2.1.38). Catalysed by N-acetyl-gamma-glutamyl-phosphate reductase: CP316_04940.
4) N-Acetyl-L-glutamate 5-semialdehyde => N-Acetylornithine. N-Acetylornithine + 2-Oxoglutarate <=> N-Acetyl-L-glutamate 5-semialdehyde + L-Glutamate (R02283, EC 2.6.1.11). Catalysed by acetylornithine/N-succinyldiaminopimelate aminotransferase: CP316_04955.
5) N-Acetylornithine => L-Ornithine. N-Acetylornithine + L-Glutamate <=> L-Ornithine + N-Acetyl-L-glutamate (R02282, EC 2.3.1.35). Catalysed by glutamate N-acetyltransferase / amino-acid N-acetyltransferase: argJ.

Reaction sequence 4:
1) 3-Methyl-2-oxobutanoic acid + Acetyl-CoA => alpha-Isopropylmalate. alpha-Isopropylmalate + CoA <=> Acetyl-CoA + 3-Methyl-2-oxobutanoic acid + H2O (R01213, EC 2.3.3.13). Catalysed by 2-isopropylmalate synthase: leuA (CP316_00915).
2) alpha-Isopropylmalate => (2R,3S)-3-Isopropylmalate. alpha-Isopropylmalate <=> 2-Isopropylmaleate + H2O (R03968, EC 4.2.1.33). Catalysed by 3-isopropylmalate/(R)-2-methylmalate dehydratase large subunit: leuC (CP316_04720); 3-isopropylmalate/(R)-2-methylmalate dehydratase small subunit: leuD (CP316_04725). Then: (2R,3S)-3-Isopropylmalate <=> 2-Isopropylmaleate + H2O (R04001, EC 4.2.1.33). Catalysed by 3-isopropylmalate/(R)-2-methylmalate dehydratase large subunit: leuC; 3-isopropylmalate/(R)-2-methylmalate dehydratase small subunit: leuD.
3) (2R,3S)-3-Isopropylmalate => 4-Methyl-2-oxopentanoate. (2R,3S)-3-Isopropylmalate + NAD+ <=> (2S)-2-Isopropyl-3-oxosuccinate + NADH + H+ (R04426, EC 1.1.1.85). Catalysed by 3-isopropylmalate dehydrogenase: CP316_04645. Then: 4-Methyl-2-oxopentanoate + CO2 <=> (2S)-2-Isopropyl-3-oxosuccinate (R01652). Non-enzymatic.

Reaction sequence 5 (genes listed for only part of it):
1) Pyruvate => (R)-2-Methylmalate. Reaction R07399. No gene is listed for this step.
2) (R)-2-Methylmalate => 2-Methylmaleate. (R)-2-Methylmalate <=> 2-Methylmaleate + H2O (R03896, EC 4.2.1.35). Catalysed by 3-isopropylmalate/(R)-2-methylmalate dehydratase large subunit: leuC; 3-isopropylmalate/(R)-2-methylmalate dehydratase small subunit: leuD.
3) 2-Methylmaleate => D-erythro-3-Methylmalate. 2-Methylmaleate + H2O <=> D-erythro-3-Methylmalate (R03898, EC 4.2.1.35). Catalysed by 3-isopropylmalate/(R)-2-methylmalate dehydratase large subunit: leuC; 3-isopropylmalate/(R)-2-methylmalate dehydratase small subunit: leuD.
4) D-erythro-3-Methylmalate => 2-Oxobutanoate. 2-Oxobutanoate + CO2 + NADH + H+ <=> D-erythro-3-Methylmalate + NAD+ (R00994, EC 1.1.1.85). Catalysed by 3-isopropylmalate dehydrogenase: CP316_04645.

Further reactions:
L-Aspartate => 4-Phospho-L-aspartate. ATP + L-Aspartate <=> ADP + 4-Phospho-L-aspartate (R00480, EC 2.7.2.4). Catalysed by aspartate kinase: CP316_00965.
4-Phospho-L-aspartate => L-Aspartate 4-semialdehyde. L-Aspartate 4-semialdehyde + Orthophosphate + NADP+ <=> 4-Phospho-L-aspartate + NADPH + H+ (R02291, EC 1.2.1.11). Catalysed by aspartate-semialdehyde dehydrogenase: CP316_00975.
2-Oxoglutarate <=> L-Glutamate. L-Alanine + 2-Oxoglutarate <=> Pyruvate + L-Glutamate (R00258, EC 2.6.1.2). Catalysed by alanine-synthesizing transaminase: CP316_09940.
2-Oxoglutarate => Succinyl-CoA. 2-Oxoglutarate + CoA + NAD+ <=> Succinyl-CoA + CO2 + NADH + H+ (R08549, EC 1.2.1.105). Catalysed by dihydrolipoyl dehydrogenase: lpdA (CP316_01290); multifunctional 2-oxoglutarate metabolism enzyme: CP316_04150.
2-Oxoadipate => Glutaryl-CoA. 2-Oxoadipate + CoA + NAD+ <=> Glutaryl-CoA + CO2 + NADH + H+ (R01933, EC 1.2.1.-). Catalysed by dihydrolipoyl dehydrogenase: lpdA.
Pyruvate => Acetyl-CoA. Pyruvate + CoA + NAD+ <=> Acetyl-CoA + CO2 + NADH + H+ (R00209, EC 1.2.1.104). Catalysed by pyruvate dehydrogenase E1 component: aceE (CP316_07650); dihydrolipoyl dehydrogenase: lpdA.
(S)-2-Acetolactate => (R)-Acetoin. (S)-2-Acetolactate <=> (R)-Acetoin + CO2 (R02948, EC 4.1.1.5). Catalysed by acetolactate decarboxylase: budA (CP316_04095).
3-Methyl-2-oxobutanoic acid => 2-Methylpropanoyl-CoA. 3-Methyl-2-oxobutanoic acid + CoA + NAD+ <=> 2-Methylpropanoyl-CoA + CO2 + NADH + H+ (R01210, EC 1.2.1.25). Catalysed by dihydrolipoyl dehydrogenase: lpdA.
2-Oxobutanoate <=> (S)-2-Aminobutanoate. (S)-2-Aminobutanoate + 2-Oxoglutarate <=> 2-Oxobutanoate + L-Glutamate (R10991, EC 2.6.1.42). Catalysed by branched-chain amino acid aminotransferase: CP316_07385.
(S)-3-Methyl-2-oxopentanoic acid => (S)-2-Methylbutanoyl-CoA. (S)-3-Methyl-2-oxopentanoic acid + CoA + NAD+ <=> (S)-2-Methylbutanoyl-CoA + CO2 + NADH + H+ (R03171, EC 1.2.1.25). Catalysed by dihydrolipoyl dehydrogenase: lpdA.
alpha-Isopropylmalate => (2R,3S)-3-Isopropylmalate. (2R,3S)-3-Isopropylmalate <=> alpha-Isopropylmalate (R10170, EC 4.2.1.33). Catalysed by 3-isopropylmalate/(R)-2-methylmalate dehydratase large subunit: leuC; 3-isopropylmalate/(R)-2-methylmalate dehydratase small subunit: leuD.
(2R,3S)-3-Isopropylmalate => 4-Methyl-2-oxopentanoate. (2R,3S)-3-Isopropylmalate + NAD+ <=> 4-Methyl-2-oxopentanoate + CO2 + NADH + H+ (R10052, EC 1.1.1.85). Catalysed by 3-isopropylmalate dehydrogenase: CP316_04645.
4-Methyl-2-oxopentanoate <=> L-Leucine. L-Leucine + 2-Oxoglutarate <=> 4-Methyl-2-oxopentanoate + L-Glutamate (R01090, EC 2.6.1.42). Catalysed by branched-chain amino acid aminotransferase: CP316_07385.
4-Methyl-2-oxopentanoate => 3-Methylbutanoyl-CoA. 4-Methyl-2-oxopentanoate + CoA + NAD+ <=> 3-Methylbutanoyl-CoA + CO2 + NADH + H+ (R01651, EC 1.2.1.25). Catalysed by dihydrolipoyl dehydrogenase: lpdA.
2-(2'-Methylthio)ethylmalic acid <=> 3-(2'-Methylthio)ethylmalic acid (R08620, EC 4.2.1.170). Catalysed by 3-isopropylmalate/(R)-2-methylmalate dehydratase large subunit: leuC.
Links 2-Oxo-5-methylthiopentanoic acid and Homomethionine. 2-Oxo-5-methylthiopentanoic acid + L-Amino acid <=> Homomethionine + 2-Oxo acid (R08622, EC 2.6.1.-). Catalysed by branched-chain amino acid aminotransferase: CP316_07385.
2-(3'-Methylthio)propylmalic acid <=> 3-(3'-Methylthio)propylmalic acid (R08624, EC 4.2.1.170). Catalysed by 3-isopropylmalate/(R)-2-methylmalate dehydratase large subunit: leuC.
Links 2-Oxo-6-methylthiohexanoic acid and Dihomomethionine. 2-Oxo-6-methylthiohexanoic acid + L-Amino acid <=> Dihomomethionine + 2-Oxo acid (R08626, EC 2.6.1.-). Catalysed by branched-chain amino acid aminotransferase: CP316_07385.
2-(4'-Methylthio)butylmalic acid <=> 3-(4'-Methylthio)butylmalic acid (R08628, EC 4.2.1.170). Catalysed by 3-isopropylmalate/(R)-2-methylmalate dehydratase large subunit: leuC.
2-(5'-Methylthio)pentylmalic acid <=> 3-(5'-Methylthio)pentylmalic acid (R08634, EC 4.2.1.170). Catalysed by 3-isopropylmalate/(R)-2-methylmalate dehydratase large subunit: leuC.
2-(6'-Methylthio)hexylmalic acid <=> 3-(6'-Methylthio)hexylmalic acid (R08641, EC 4.2.1.170). Catalysed by 3-isopropylmalate/(R)-2-methylmalate dehydratase large subunit: leuC.
2-(7'-Methylthio)heptylmalic acid <=> 3-(7'-Methylthio)heptylmalic acid (R08645, EC 4.2.1.170). Catalysed by 3-isopropylmalate/(R)-2-methylmalate dehydratase large subunit: leuC.

This pathway is 2-Oxocarboxylic acid metabolism - Corynebacterium pseudotuberculosis 316.
KEGG pathway cpg01210
Class: Pathway map

Modules complete in this genome:
Valine/isoleucine biosynthesis, pyruvate => valine / 2-oxobutanoate => isoleucine (M00019)
Ornithine biosynthesis, glutamate => ornithine (M00028)
Citrate cycle, first carbon oxidation, oxaloacetate => 2-oxoglutarate (M00010)
Citrate cycle, second carbon oxidation, 2-oxoglutarate => oxaloacetate (M00011)
Leucine biosynthesis, 2-oxoisovalerate => 2-oxoisocaproate (M00432)
